A KEGG organism pathway
Organism: Pseudomonas sp. KU43P (Prokaryotes > Bacteria > other Gammaproteobacteria > Pseudomonas)
The steps and any description are KEGG's general ones. This genome's genes are matched to them by orthology.
Only part of this genome's gene assignments is listed here.

Reaction sequence 1 (genes listed for only part of it):
1) Palmitoyl-CoA => trans-Hexadec-2-enoyl-CoA. Palmitoyl-CoA + FAD <=> trans-Hexadec-2-enoyl-CoA + FADH2 (R01279, EC 1.3.8.7). Catalysed by acyl-CoA dehydrogenase: KU43P_30370.
2) trans-Hexadec-2-enoyl-CoA <=> (S)-3-Hydroxyhexadecanoyl-CoA. (S)-3-Hydroxyhexadecanoyl-CoA <=> trans-Hexadec-2-enoyl-CoA + H2O (R04738, EC 4.2.1.17). Catalysed by enoyl-CoA hydratase: KU43P_25890; 3-hydroxyacyl-CoA dehydrogenase / enoyl-CoA hydratase / 3-hydroxybutyryl-CoA epimerase / enoyl-CoA isomerase: fadB (KU43P_37160).
3) (S)-3-Hydroxyhexadecanoyl-CoA <=> 3-Oxopalmitoyl-CoA. (S)-3-Hydroxyhexadecanoyl-CoA + NAD+ <=> 3-Oxopalmitoyl-CoA + NADH + H+ (R04737, EC 1.1.1.35). Catalysed by 3-hydroxyacyl-CoA dehydrogenase / enoyl-CoA hydratase / 3-hydroxybutyryl-CoA epimerase / enoyl-CoA isomerase: fadB; 3-hydroxyacyl-CoA dehydrogenase: KU43P_21870.
4) 3-Oxopalmitoyl-CoA <=> Tetradecanoyl-CoA + Acetyl-CoA. Reaction R03991.
5) Tetradecanoyl-CoA => trans-Tetradec-2-enoyl-CoA. Tetradecanoyl-CoA + FAD <=> trans-Tetradec-2-enoyl-CoA + FADH2 (R03990, EC 1.3.8.7). Catalysed by acyl-CoA dehydrogenase: KU43P_30370.
6) trans-Tetradec-2-enoyl-CoA <=> (S)-3-Hydroxytetradecanoyl-CoA. (S)-3-Hydroxytetradecanoyl-CoA <=> trans-Tetradec-2-enoyl-CoA + H2O (R04740, EC 4.2.1.17). Catalysed by enoyl-CoA hydratase: KU43P_25890; 3-hydroxyacyl-CoA dehydrogenase / enoyl-CoA hydratase / 3-hydroxybutyryl-CoA epimerase / enoyl-CoA isomerase: fadB.
7) (S)-3-Hydroxytetradecanoyl-CoA <=> 3-Oxotetradecanoyl-CoA. (S)-3-Hydroxytetradecanoyl-CoA + NAD+ <=> 3-Oxotetradecanoyl-CoA + NADH (R04739, EC 1.1.1.35). Catalysed by 3-hydroxyacyl-CoA dehydrogenase / enoyl-CoA hydratase / 3-hydroxybutyryl-CoA epimerase / enoyl-CoA isomerase: fadB; 3-hydroxyacyl-CoA dehydrogenase: KU43P_21870.
8) 3-Oxotetradecanoyl-CoA <=> Lauroyl-CoA + Acetyl-CoA. Reaction R03858.
9) Lauroyl-CoA => 2-trans-Dodecenoyl-CoA. Lauroyl-CoA + FAD <=> 2-trans-Dodecenoyl-CoA + FADH2 (R03857, EC 1.3.8.7). Catalysed by acyl-CoA dehydrogenase: KU43P_30370.
10) 2-trans-Dodecenoyl-CoA <=> (S)-3-Hydroxydodecanoyl-CoA. (S)-3-Hydroxydodecanoyl-CoA <=> 2-trans-Dodecenoyl-CoA + H2O (R04170, EC 4.2.1.17). Catalysed by enoyl-CoA hydratase: KU43P_25890; 3-hydroxyacyl-CoA dehydrogenase / enoyl-CoA hydratase / 3-hydroxybutyryl-CoA epimerase / enoyl-CoA isomerase: fadB.
11) (S)-3-Hydroxydodecanoyl-CoA <=> 3-Oxododecanoyl-CoA. (S)-3-Hydroxydodecanoyl-CoA + NAD+ <=> 3-Oxododecanoyl-CoA + NADH + H+ (R04741, EC 1.1.1.35). Catalysed by 3-hydroxyacyl-CoA dehydrogenase / enoyl-CoA hydratase / 3-hydroxybutyryl-CoA epimerase / enoyl-CoA isomerase: fadB; 3-hydroxyacyl-CoA dehydrogenase: KU43P_21870.
12) 3-Oxododecanoyl-CoA <=> Decanoyl-CoA + Acetyl-CoA. Reaction R04742.
13) Decanoyl-CoA => trans-Dec-2-enoyl-CoA. Decanoyl-CoA + FAD <=> trans-Dec-2-enoyl-CoA + FADH2 (R04754, EC 1.3.8.7). Catalysed by acyl-CoA dehydrogenase: KU43P_30370.
14) trans-Dec-2-enoyl-CoA <=> (S)-Hydroxydecanoyl-CoA. (S)-Hydroxydecanoyl-CoA <=> trans-Dec-2-enoyl-CoA + H2O (R04744, EC 4.2.1.17). Catalysed by enoyl-CoA hydratase: KU43P_25890; 3-hydroxyacyl-CoA dehydrogenase / enoyl-CoA hydratase / 3-hydroxybutyryl-CoA epimerase / enoyl-CoA isomerase: fadB.
15) (S)-Hydroxydecanoyl-CoA <=> 3-Oxodecanoyl-CoA. (S)-Hydroxydecanoyl-CoA + NAD+ <=> 3-Oxodecanoyl-CoA + NADH + H+ (R04743, EC 1.1.1.35). Catalysed by 3-hydroxyacyl-CoA dehydrogenase: KU43P_21870.
16) 3-Oxodecanoyl-CoA <=> Octanoyl-CoA + Acetyl-CoA. Reaction R03778.
17) Octanoyl-CoA => trans-Oct-2-enoyl-CoA. Octanoyl-CoA + FAD <=> trans-Oct-2-enoyl-CoA + FADH2 (R03777, EC 1.3.8.7). Catalysed by acyl-CoA dehydrogenase: KU43P_30370.
18) trans-Oct-2-enoyl-CoA <=> (S)-3-Hydroxyoctanoyl-CoA. (S)-3-Hydroxyoctanoyl-CoA <=> trans-Oct-2-enoyl-CoA + H2O (R04746, EC 4.2.1.17). Catalysed by enoyl-CoA hydratase: KU43P_25890; 3-hydroxyacyl-CoA dehydrogenase / enoyl-CoA hydratase / 3-hydroxybutyryl-CoA epimerase / enoyl-CoA isomerase: fadB.
19) (S)-3-Hydroxyoctanoyl-CoA <=> 3-Oxooctanoyl-CoA. (S)-3-Hydroxyoctanoyl-CoA + NAD+ <=> 3-Oxooctanoyl-CoA + NADH + H+ (R04745, EC 1.1.1.35). Catalysed by 3-hydroxyacyl-CoA dehydrogenase / enoyl-CoA hydratase / 3-hydroxybutyryl-CoA epimerase / enoyl-CoA isomerase: fadB; 3-hydroxyacyl-CoA dehydrogenase: KU43P_21870.
20) 3-Oxooctanoyl-CoA <=> Hexanoyl-CoA + Acetyl-CoA. Reaction R04747.
21) Hexanoyl-CoA => trans-Hex-2-enoyl-CoA. Hexanoyl-CoA + FAD <=> trans-Hex-2-enoyl-CoA + FADH2 (R04751, EC 1.3.8.7). Catalysed by acyl-CoA dehydrogenase: KU43P_30370.
22) trans-Hex-2-enoyl-CoA <=> (S)-Hydroxyhexanoyl-CoA. (S)-Hydroxyhexanoyl-CoA <=> trans-Hex-2-enoyl-CoA + H2O (R04749, EC 4.2.1.17). Catalysed by enoyl-CoA hydratase: KU43P_25890; 3-hydroxyacyl-CoA dehydrogenase / enoyl-CoA hydratase / 3-hydroxybutyryl-CoA epimerase / enoyl-CoA isomerase: fadB.
23) (S)-Hydroxyhexanoyl-CoA <=> 3-Oxohexanoyl-CoA. (S)-Hydroxyhexanoyl-CoA + NAD+ <=> 3-Oxohexanoyl-CoA + NADH + H+ (R04748, EC 1.1.1.35). Catalysed by 3-hydroxyacyl-CoA dehydrogenase / enoyl-CoA hydratase / 3-hydroxybutyryl-CoA epimerase / enoyl-CoA isomerase: fadB; 3-hydroxyacyl-CoA dehydrogenase: KU43P_21870.
24) 3-Oxohexanoyl-CoA <=> Butanoyl-CoA + Acetyl-CoA. Acetyl-CoA + Butanoyl-CoA <=> CoA + 3-Oxohexanoyl-CoA (R01177, EC 2.3.1.9). Catalysed by acetyl-CoA C-acetyltransferase: KU43P_06230.
25) Butanoyl-CoA => Crotonoyl-CoA. Butanoyl-CoA + FAD <=> FADH2 + Crotonoyl-CoA (R01175, EC 1.3.8.7). Catalysed by acyl-CoA dehydrogenase: KU43P_30370.
26) Crotonoyl-CoA <=> (S)-3-Hydroxybutanoyl-CoA. (S)-3-Hydroxybutanoyl-CoA <=> Crotonoyl-CoA + H2O (R03026, EC 4.2.1.17). Catalysed by enoyl-CoA hydratase: KU43P_25890; 3-hydroxyacyl-CoA dehydrogenase / enoyl-CoA hydratase / 3-hydroxybutyryl-CoA epimerase / enoyl-CoA isomerase: fadB.
27) (S)-3-Hydroxybutanoyl-CoA <=> Acetoacetyl-CoA. (S)-3-Hydroxybutanoyl-CoA + NAD+ <=> Acetoacetyl-CoA + NADH + H+ (R01975, EC 1.1.1.35). Catalysed by 3-hydroxyacyl-CoA dehydrogenase / enoyl-CoA hydratase / 3-hydroxybutyryl-CoA epimerase / enoyl-CoA isomerase: fadB; 3-hydroxyacyl-CoA dehydrogenase: KU43P_21870.
28) Acetoacetyl-CoA <=> Acetyl-CoA. 2 Acetyl-CoA <=> CoA + Acetoacetyl-CoA (R00238, EC 2.3.1.9). Catalysed by acetyl-CoA C-acetyltransferase: KU43P_06230.

Further reactions:
- (S)-3-Hydroxybutanoyl-CoA <=> (R)-3-Hydroxybutanoyl-CoA (R03276, EC 5.1.2.3). Catalysed by 3-hydroxyacyl-CoA dehydrogenase / enoyl-CoA hydratase / 3-hydroxybutyryl-CoA epimerase / enoyl-CoA isomerase: fadB.
- cis,cis-3,6-Dodecadienoyl-CoA <=> trans,cis-Lauro-2,6-dienoyl-CoA (R04756, EC 5.3.3.8). Catalysed by 3-hydroxyacyl-CoA dehydrogenase / enoyl-CoA hydratase / 3-hydroxybutyryl-CoA epimerase / enoyl-CoA isomerase: fadB.
- Primary alcohol <=> Aldehyde. Primary alcohol + NAD+ <=> Aldehyde + NADH + H+ (R00623, EC 1.1.1.1). Catalysed by alcohol dehydrogenase, propanol-preferring: adhP (KU43P_33110).
- Oxidized rubredoxin => Reduced rubredoxin. 2 Reduced rubredoxin + NAD+ + H+ <=> 2 Oxidized rubredoxin + NADH (R02000, EC 1.18.1.1). Catalysed by rubredoxin---NAD+ reductase: KU43P_27940.

The pathway described above: Fatty acid degradation - Pseudomonas sp. KU43P
KEGG pathway pskp00071
Class: Metabolism > Lipid metabolism

Modules complete in this genome:
- beta-Oxidation (M00087)
